Pyrimidine metabolism in Prochlorococcus marinus subsp. pastoris str. CCMP1986
Subsystem of Model Exported from COBRA Toolbox (segrelab/Prochlorococcus_Model), a genome-scale metabolic model of Prochlorococcus marinus subsp. pastoris str. CCMP1986. It holds 47 reactions and 28 genes.

1. uracil hydrolyase (R01055)
   H2O + Pseudouridine 5-phosphate -> Uracil + D-Ribose 5-phosphate  (cytoplasm)
   Genes: COBRAProtein77 [PMM0193]

2. UMP:diphosphate phospho-alpha-D-ribosyltransferase (R00966)
   Uracil + 5-Phospho-alpha-D-ribose 1-diphosphate -> Diphosphate + UMP  (cytoplasm)
   Genes: COBRAProtein287 [PMM0776] and COBRAProtein467 [PMM1433]

3. ATP:UMP phosphotransferase (R00158)
   ATP + UMP <-> ADP + UDP  (cytoplasm)
   Genes: COBRAProtein514 [PMM1590] and COBRAProtein199 [PMM0522] and COBRAProtein514 [PMM1590]

4. Uridine 5-monophosphate phosphohydrolase (R00963)
   H2O + UMP -> Orthophosphate + Uridine  (cytoplasm)
   Genes: COBRAProtein429 [PMM1271]

5. ATP:uridine 5-phosphotransferase (R00964)
   ATP + Uridine -> ADP + UMP  (cytoplasm)
   Genes: COBRAProtein357 [PMM0989]

6. dGTP:uridine 5-phosphotransferase (R01880)
   dGTP + Uridine <-> UMP + dGDP  (cytoplasm)
   Genes: COBRAProtein357 [PMM0989]

7. dCTP:uridine 5-phosphotransferase (R02327)
   UMP + dCDP -> Uridine + dCTP  (cytoplasm)
   Genes: COBRAProtein357 [PMM0989]

8. UTP:uridine 5-phosphotransferase (R00967)
   UTP + Uridine -> UDP + UMP  (cytoplasm)
   Genes: COBRAProtein357 [PMM0989]

9. dUTP:uridine 5-phosphotransferase (R02332)
   UMP + dUDP -> Uridine + dUTP  (cytoplasm)
   Genes: COBRAProtein357 [PMM0989]

10. dUTP nucleotidohydrolase (R02100)
   H2O + dUTP -> Diphosphate + dUMP  (cytoplasm)
   Genes: COBRAProtein113 [PMM0279] and COBRAProtein549 [PMM1684] and COBRAProtein209 [PMM0548]

11. ATP:dUMP phosphotransferase (R02098)
   ATP + dUMP <-> ADP + dUDP  (cytoplasm)
   Genes: COBRAProtein40 [PMM0130]

12. ATP:dUDP phosphotransferase (R02331)
   ATP + dUDP -> ADP + dUTP  (cytoplasm)
   Genes: COBRAProtein14 [PMM0046]

13. 2-Deoxyuridine 5-monophosphate phosphohydrolase (R02102)
   H2O + dUMP -> Orthophosphate + Deoxyuridine  (cytoplasm)
   Genes: COBRAProtein429 [PMM1271]

14. 5,10-methylenetetrahydrofolate,NADPH:dUMP C-methyltransferase (R06613)
   NADPH + H+ + 5_10-Methylenetetrahydrofolate + dUMP -> NADP+ + Tetrahydrofolate + dTMP  (cytoplasm)
   Genes: COBRAProtein98 [PMM0243]

15. Thymidylate 5-phosphohydrolase (R01569)
   H2O + dTMP -> Orthophosphate + Thymidine  (cytoplasm)
   Genes: COBRAProtein429 [PMM1271]

16. ATP:dTMP phosphotransferase (R02094)
   ATP + dTMP <-> ADP + dTDP  (cytoplasm)
   Genes: COBRAProtein40 [PMM0130]

17. ATP:dTDP phosphotransferase (R02093)
   ATP + dTDP -> ADP + dTTP  (cytoplasm)
   Genes: COBRAProtein14 [PMM0046]

18. dTTP:cytidine 5-phosphotransferase (R02096)
   CMP + dTDP <-> dTTP + Cytidine  (cytoplasm)
   Genes: COBRAProtein357 [PMM0989]

19. ATP:cytidine 5-phosphotransferase (R00513)
   ATP + Cytidine -> ADP + CMP  (cytoplasm)
   Genes: COBRAProtein357 [PMM0989]

20. UTP:cytidine 5-phosphotransferase (R00516)
   UTP + Cytidine <-> UDP + CMP  (cytoplasm)
   Genes: COBRAProtein357 [PMM0989]

21. dATP:cytidine 5-phosphotransferase (R01548)
   dATP + Cytidine <-> CMP + dADP  (cytoplasm)
   Genes: COBRAProtein357 [PMM0989]

22. dGTP:cytidine 5-phosphotransferase (R02091)
   dGTP + Cytidine <-> CMP + dGDP  (cytoplasm)
   Genes: COBRAProtein357 [PMM0989]

23. Cytidine ribohydrolase (R02137)
   H2O + Cytidine -> D-Ribose + Cytosine  (cytoplasm)

24. Cytosine aminohydrolase (R00974)
   H2O + Cytosine -> Ammonia + Uracil  (cytoplasm)
   Genes: COBRAProtein334 [PMM0918] and COBRAProtein440 [PMM1304]

25. dCTP aminohydrolase (R02325)
   H2O + dCTP -> Ammonia + dUTP  (cytoplasm)
   Genes: COBRAProtein99 [PMM0244]

26. ATP:UDP phosphotransferase (R00156)
   ATP + UDP -> ADP + UTP  (cytoplasm)
   Genes: COBRAProtein14 [PMM0046]

27. UTP:ammonia ligase (R00571)
   ATP + Ammonia + UTP -> ADP + Orthophosphate + CTP  (cytoplasm)
   Genes: COBRAProtein554 [PMM1689]

28. CTP aminohydrolase (R00568)
   H2O + CTP -> Ammonia + UTP  (cytoplasm)
   Genes: COBRAProtein99 [PMM0244]

29. UTP:L-glutamine amido-ligase (R00573)
   H2O + ATP + L-Glutamine + UTP -> ADP + Orthophosphate + L-Glutamate + CTP  (cytoplasm)
   Genes: COBRAProtein554 [PMM1689]

30. ATP:CDP phosphotransferase (R00570)
   ATP + CDP <-> ADP + CTP  (cytoplasm)
   Genes: COBRAProtein14 [PMM0046]

31. Uridine triphosphate pyrophosphohydrolase (R00662)
   H2O + UTP -> Diphosphate + UMP  (cytoplasm)
   Genes: COBRAProtein113 [PMM0279] and COBRAProtein549 [PMM1684] and COBRAProtein209 [PMM0548]

32. cytidine-5-monophosphate phosphohydrolase (R00511)
   H2O + CMP -> Orthophosphate + Cytidine  (cytoplasm)
   Genes: COBRAProtein429 [PMM1271]

33. ATP:CMP phosphotransferase (R00512)
   ATP + CMP <-> ADP + CDP  (cytoplasm)
   Genes: COBRAProtein514 [PMM1590]

34. CTP:pyruvate 2-O-phosphotransferase (R00572)
   Phosphoenolpyruvate + CDP -> Pyruvate + CTP  (cytoplasm)

35. 2-Deoxycytidine diphosphate:oxidized-thioredoxin 2-oxidoreductase (R02024)
   CDP + Thioredoxin -> H2O + Thioredoxin disulfide + dCDP  (cytoplasm)
   Genes: COBRAProtein255 [PMM0661]

36. NADPH:oxidized-thioredoxin oxidoreductase (R02016)
   NADP+ + Thioredoxin <-> NADPH + H+ + Thioredoxin disulfide  (cytoplasm)
   Genes: COBRAProtein83 [PMM0211]

37. ATP:dCMP phosphotransferase (R01665)
   ATP + dCMP <-> ADP + dCDP  (cytoplasm)
   Genes: COBRAProtein514 [PMM1590]

38. ATP:dCDP phosphotransferase (R02326)
   ATP + dCDP -> ADP + dCTP  (cytoplasm)
   Genes: COBRAProtein14 [PMM0046]

39. dCTP:cytidine 5-phosphotransferase (R02371)
   CMP + dCDP -> dCTP + Cytidine  (cytoplasm)
   Genes: COBRAProtein357 [PMM0989]

40. hydrogen-carbonate:L-glutamine amido-ligase (R00575)
   H2O + 2 ATP + L-Glutamine + H+ + HCO3- -> 2 ADP + Orthophosphate + L-Glutamate + Carbamoyl phosphate  (cytoplasm)
   Genes: COBRAProtein302 [PMM0825] and COBRAProtein344 [PMM0951]

41. carbamoyl-phosphate:L-aspartate carbamoyltransferase (R01397)
   L-Aspartate + Carbamoyl phosphate <-> Orthophosphate + N-Carbamoyl-L-aspartate  (cytoplasm)
   Genes: COBRAProtein94 [PMM0233]

42. (S)-dihydroorotate amidohydrolase (R01993)
   H2O + (S)-Dihydroorotate <-> N-Carbamoyl-L-aspartate  (cytoplasm)
   Genes: COBRAProtein196 [PMM0514] and COBRAProtein219 [PMM0569]

43. UTP:pyruvate 2-O-phosphotransferase (R00659)
   UDP + Phosphoenolpyruvate -> Pyruvate + UTP  (cytoplasm)
   Genes: COBRAProtein332 [PMM0912]

44. orotidine-5-phosphate carboxy-lyase (R00965)
   Orotidine 5-phosphate -> CO2 + UMP  (cytoplasm)
   Genes: COBRAProtein450 [PMM1328]

45. 2-Deoxycytidine 5-monophosphate phosphohydrolase (R01664)
   H2O + dCMP -> Orthophosphate + Deoxycytidine  (cytoplasm)
   Genes: COBRAProtein429 [PMM1271]

46. (S)-dihydroorotate:fumarate oxidoreductase (R01867)
   (S)-Dihydroorotate [cytoplasm] + Plastoquinone_th [unknownCompartment5] -> Orotate [cytoplasm] + Plastoquinol_th [unknownCompartment5]
   Genes: COBRAProtein81 [PMM0199]

47. Orotidine-5-phosphate:diphosphate phospho-alpha-D-ribosyl-transferase (R01870)
   Diphosphate + Orotidine 5-phosphate <-> 5-Phospho-alpha-D-ribose 1-diphosphate + Orotate  (cytoplasm)
   Genes: COBRAProtein111 [PMM0275]

Genes: COBRAProtein77, COBRAProtein14, COBRAProtein514, COBRAProtein199, COBRAProtein429, COBRAProtein357, COBRAProtein99, COBRAProtein554, COBRAProtein302, COBRAProtein344, COBRAProtein332, COBRAProtein113, COBRAProtein549, COBRAProtein209, COBRAProtein450, COBRAProtein287, COBRAProtein467, COBRAProtein334, COBRAProtein440, COBRAProtein94, COBRAProtein81, COBRAProtein111, COBRAProtein196, COBRAProtein219, COBRAProtein83, COBRAProtein255, COBRAProtein40, COBRAProtein98